Sulfur cycle - Pseudomonas azotoformans
KEGG pathway pazo01320
Organism: Pseudomonas azotoformans (Prokaryotes > Bacteria > other Gammaproteobacteria > Pseudomonas)
Derived from the reference map by orthology, which does not show that the pathway is active here.
Class: Pathway map

[Assimilatory sulfate reduction, sulfate => H2S (module M00176, partly present)]
Step 1: Sulfate => Adenylyl sulfate. ATP + Sulfate <=> Diphosphate + Adenylyl sulfate (R00529, EC 2.7.7.4). Catalysed by sulfate adenylyltransferase subunit 2: AYR47_11080.
Step 2: Adenylyl sulfate => 3'-Phosphoadenylyl sulfate. ATP + Adenylyl sulfate <=> ADP + 3'-Phosphoadenylyl sulfate (R00509, EC 2.7.1.25). Catalysed by adenylylsulfate kinase: AYR47_09605, AYR47_17180.
Step 3: 3'-Phosphoadenylyl sulfate => Sulfite. Thioredoxin + 3'-Phosphoadenylyl sulfate <=> Thioredoxin disulfide + Sulfite + Adenosine 3',5'-bisphosphate (R02021, EC 1.8.4.8). Catalysed by phosphoadenosine phosphosulfate reductase: AYR47_29980.
Step 4: Sulfite => Hydrogen sulfide. Hydrogen sulfide + 3 NADP+ + 3 H2O <=> Sulfite + 3 NADPH + 3 H+ (R00858, EC 1.8.1.2). Catalysed by sulfite reductase (NADPH) flavoprotein alpha-component: AYR47_11360, AYR47_23610; sulfite reductase (NADPH) hemoprotein beta-component: AYR47_20135.

[Further reactions]
  Thiosulfate => Sulfate. Thiosulfate + 5 H2O + 8 Ferricytochrome c <=> 2 Sulfate + 8 Ferrocytochrome c + 10 H+ (R10151). Catalysed by sulfur-oxidizing protein SoxY: AYR47_17410.
  Hydrogen sulfide => L-Cysteine. O-Acetyl-L-serine + Hydrogen sulfide <=> L-Cysteine + Acetate (R00897, EC 2.5.1.47). Catalysed by cysteine synthase: AYR47_13910, AYR47_14965, AYR47_29910.

[Modules complete in this genome]
  Cysteine biosynthesis, serine => cysteine (M00021)
